Pathway: Nitrotoluene degradation - Acinetobacter baumannii BJAB07104
KEGG pathway abj00633
Organism: Acinetobacter baumannii BJAB07104 (Prokaryotes > Bacteria > other Gammaproteobacteria > Acinetobacter)
Projected from a reference pathway through KEGG orthologs, so not all of it need apply to this organism.
Class: Metabolism > Xenobiotics biodegradation and metabolism

## Reactions
- Trinitrotoluene => 4-Hydroxylamino-2,6-dinitrotoluene. Trinitrotoluene + 2 NADPH + 2 H+ <=> 4-Hydroxylamino-2,6-dinitrotoluene + 2 NADP+ + H2O (R08014, EC 1.-.-.-). Catalysed by nitroreductase / dihydropteridine reductase: BJAB07104_02467.
- Trinitrotoluene => 4-Hydroxylamino-2,6-dinitrotoluene. Trinitrotoluene + 2 NADH + 2 H+ <=> 4-Hydroxylamino-2,6-dinitrotoluene + 2 NAD+ + H2O (R08017, EC 1.-.-.-). Catalysed by nitroreductase / dihydropteridine reductase: BJAB07104_02467.
- Trinitrotoluene => 2-Hydroxylamino-4,6-dinitrotoluene. Trinitrotoluene + 2 NADH + 2 H+ <=> 2-Hydroxylamino-4,6-dinitrotoluene + 2 NAD+ + H2O (R08042, EC 1.-.-.-). Catalysed by nitroreductase / dihydropteridine reductase: BJAB07104_02467.
